filtered-Reactions.tbl (DriesClose/Validation-PaRMMoSaHN): L-arginine biosynthesis IV (archaebacteria)
Organism: an organism or community that the file does not name
5 reactions and 5 genes.

1. hydrogen-carbonate:L-glutamine amido-ligase (ADP-forming, carbamate-phosphorylating) (rxn00414_c0), EC 6.3.5.5, 2.7.2.9
   H2O + 2 ATP + L-Glutamine + H2CO3 -> Phosphate + 2 H+ + 2 ADP + L-Glutamate + Carbamoylphosphate  (cytosol)
   Genes: BCPNCO_13450 and BCPNCO_13455

2. Carbamoyl-phosphate:L-ornithine carbamoyltransferase (rxn01019_c0), EC 2.1.3.3
   Carbamoylphosphate + Ornithine -> Phosphate + H+ + Citrulline  (cytosol)
   Genes: BCPNCO_01810

3. L-Citrulline:L-aspartate ligase (AMP-forming) (rxn01434_c0), EC 6.3.4.5
   ATP + L-Aspartate + Citrulline -> PPi + 2 H+ + AMP + L-Argininosuccinate  (cytosol)
   Genes: BCPNCO_05150

4. 2-(Nomega-L-arginino)succinate arginine-lyase (fumarate-forming) (rxn00802_c0), EC 4.3.2.1
   L-Argininosuccinate <-> Fumarate + L-Arginine  (cytosol)
   Genes: BCPNCO_05155

5. rxn07456 (rxn07456_c0), EC 6.3.5.5, 2.7.2.9
   NH3 + 2 ATP + H2CO3 -> Phosphate + 2 H+ + 2 ADP + Carbamoylphosphate  (cytosol)
   Genes: BCPNCO_13450 and BCPNCO_13455

Genes: BCPNCO_13450, BCPNCO_13455, BCPNCO_05155, BCPNCO_01810, BCPNCO_05150